Penicillin and cephalosporin biosynthesis in Rhodoferax ferrireducens (strain DSM 15236 / ATCC BAA-621 / T118)
Subsystem of Path2Models BMID000000141118, a genome-scale metabolic model of Rhodoferax ferrireducens (strain DSM 15236 / ATCC BAA-621 / T118). It holds 3 reactions and 4 genes.
The model assigns no subsystems; reactions are grouped by the KEGG pathway of their KEGG reaction, so a group may be only a fragment of its pathway. Arrows are two-way because the pipeline did not curate directions.

reaction | equation | compartment | EC | gene rule | PMID
MNXR56509_i: Penicillin amidohydrolase | H2O + penicillin ⇌ 6-aminopenicillanic acid zwitterion + fatty acid anion | intracellular | 3.5.1.11 | Rfer_1547 or MetaCyc_GHU9_1558_MONOMER | -
MNXR60099_i: Penicillin hydrolase | H2O + penicillin ⇌ penicilloic acid | intracellular | 3.5.2.6 | Rfer_3580 | -
MNXR15969_i: R05230 | deacetylcephalosporin C(1-) + carbamoyl phosphate(2-) ⇌ O-carbamoyl-deacetylcephalosporin C + phosphate | intracellular | 2.1.3.7 | Rfer_3660 | -